A KEGG organism pathway
Organism: Hippocampus comes (tiger tail seahorse) (Eukaryotes > Animals > Fishes > other Teleostei)
Projected from a reference pathway through KEGG orthologs, so not all of it need apply to this organism.

## Reaction sequence 1
(1) Glycerone phosphate <=> D-Glyceraldehyde 3-phosphate. D-Glyceraldehyde 3-phosphate <=> Glycerone phosphate (R01015, EC 5.3.1.1). Catalysed by triosephosphate isomerase (TIM): tpi1b (109515415).
(2) D-Glyceraldehyde 3-phosphate <=> 3-Phospho-D-glyceroyl phosphate. D-Glyceraldehyde 3-phosphate + Orthophosphate + NAD+ <=> 3-Phospho-D-glyceroyl phosphate + NADH + H+ (R01061, EC 1.2.1.12). Catalysed by glyceraldehyde 3-phosphate dehydrogenase (phosphorylating): gapdh (109515387).
(3) 3-Phospho-D-glyceroyl phosphate <=> 3-Phospho-D-glycerate. ATP + 3-Phospho-D-glycerate <=> ADP + 3-Phospho-D-glyceroyl phosphate (R01512, EC 2.7.2.3). Catalysed by phosphoglycerate kinase: pgk1 (109515545).
(4) 3-Phospho-D-glycerate <=> 2-Phospho-D-glycerate. 2-Phospho-D-glycerate <=> 3-Phospho-D-glycerate (R01518, EC 5.4.2.11). Catalysed by 2,3-bisphosphoglycerate-dependent phosphoglycerate mutase: pgam2 (109508093), 109509948, pgam1b (109527400).
(5) 2-Phospho-D-glycerate <=> Phosphoenolpyruvate. 2-Phospho-D-glycerate <=> Phosphoenolpyruvate + H2O (R00658, EC 4.2.1.11). Catalysed by enolase 1/2/3: eno1a (109511788), eno2 (109515439), eno3 (109518446), 109528055, eno1b (109531463); enolase 4: eno4 (109523031).
(6) Phosphoenolpyruvate => Pyruvate. ATP + Pyruvate <=> ADP + Phosphoenolpyruvate (R00200, EC 2.7.1.40). Catalysed by pyruvate kinase: 109507641, pkma (109513914), pklr (109522774).

## Reaction sequence 2
(1) Ammonia => Carbamoyl phosphate. 2 ATP + Ammonia + CO2 + H2O <=> 2 ADP + Orthophosphate + Carbamoyl phosphate (R00149, EC 6.3.4.16). Catalysed by carbamoyl-phosphate synthase (ammonia): cps1 (109531202).
(2) Carbamoyl phosphate + L-Ornithine => L-Citrulline. Carbamoyl phosphate + L-Ornithine <=> Orthophosphate + L-Citrulline (R01398, EC 2.1.3.3). Catalysed by ornithine carbamoyltransferase: otc (109530571).
(3) L-Citrulline + L-Aspartate => N-(L-Arginino)succinate. ATP + L-Citrulline + L-Aspartate <=> AMP + Diphosphate + N-(L-Arginino)succinate (R01954, EC 6.3.4.5). Catalysed by argininosuccinate synthase: ass1 (109520438).
(4) N-(L-Arginino)succinate => L-Arginine + Fumarate. N-(L-Arginino)succinate <=> Fumarate + L-Arginine (R01086, EC 4.3.2.1). Catalysed by argininosuccinate lyase: asl (109532037).
(5) L-Arginine => L-Ornithine + Urea. L-Arginine + H2O <=> L-Ornithine + Urea (R00551, EC 3.5.3.1). Catalysed by arginase: arg2 (109517402), arg1 (109518609).

## Reaction sequence 3
(1) D-Fructose 6-phosphate + D-Glyceraldehyde 3-phosphate <=> D-Erythrose 4-phosphate + D-Xylulose 5-phosphate (R01067, EC 2.2.1.1). Catalysed by transketolase: tktb (109528510).
(2) D-Erythrose 4-phosphate + D-Fructose 6-phosphate <=> Sedoheptulose 7-phosphate + D-Glyceraldehyde 3-phosphate. Sedoheptulose 7-phosphate + D-Glyceraldehyde 3-phosphate <=> D-Erythrose 4-phosphate + D-Fructose 6-phosphate (R08575, EC 2.2.1.2). Catalysed by transaldolase: taldo1 (109525868).
(3) Sedoheptulose 7-phosphate + D-Glyceraldehyde 3-phosphate <=> D-Ribose 5-phosphate + D-Xylulose 5-phosphate (R01641, EC 2.2.1.1). Catalysed by transketolase: tktb.
(4) D-Xylulose 5-phosphate <=> D-Ribulose 5-phosphate. D-Ribulose 5-phosphate <=> D-Xylulose 5-phosphate (R01529, EC 5.1.3.1). Catalysed by ribulose-phosphate 3-epimerase: rpe (109531320).
(5) D-Ribulose 5-phosphate <=> D-Ribose 5-phosphate. D-Ribose 5-phosphate <=> D-Ribulose 5-phosphate (R01056, EC 5.3.1.6). Catalysed by ribose 5-phosphate isomerase A: rpia (109511564).

## Reaction sequence 4
(1) Oxaloacetate + Acetyl-CoA => Citrate. Citrate + CoA <=> Acetyl-CoA + H2O + Oxaloacetate (R00351, EC 2.3.3.1). Catalysed by citrate synthase: cs (109513367).
(2) Citrate => Isocitrate. Citrate <=> cis-Aconitate + H2O (R01325, EC 4.2.1.3). Catalysed by aconitate hydratase: aco2 (109512280), 109516404, aco1 (109522808). Then: Isocitrate <=> cis-Aconitate + H2O (R01900, EC 4.2.1.3). Catalysed by aconitate hydratase: aco2, 109516404, aco1. Alternatively: Citrate <=> Isocitrate (R01324, EC 4.2.1.3). Catalysed by aconitate hydratase: aco2, 109516404, aco1.
(3) Isocitrate => 2-Oxoglutarate. Isocitrate + NADP+ <=> Oxalosuccinate + NADPH + H+ (R01899, EC 1.1.1.42). Catalysed by isocitrate dehydrogenase: 109512661, idh1 (109514518), idh2 (109522990). Then: Oxalosuccinate <=> 2-Oxoglutarate + CO2 (R00268, EC 1.1.1.42). Catalysed by isocitrate dehydrogenase: 109512661, idh1, idh2. Alternatively: Isocitrate + NADP+ <=> 2-Oxoglutarate + CO2 + NADPH + H+ (R00267, EC 1.1.1.42). Catalysed by isocitrate dehydrogenase: 109512661, idh1, idh2. Alternatively: Isocitrate + NAD+ <=> 2-Oxoglutarate + CO2 + NADH + H+ (R00709, EC 1.1.1.41). Catalysed by isocitrate dehydrogenase (NAD+): idh3a (109519467), idh3g (109520212), idh3b (109522268), 109522996.

## Reaction sequence 5
(1) 3-Phospho-D-glycerate <=> 3-Phosphonooxypyruvate. 3-Phospho-D-glycerate + NAD+ <=> 3-Phosphonooxypyruvate + NADH + H+ (R01513, EC 1.1.1.95). Catalysed by D-3-phosphoglycerate dehydrogenase / 2-oxoglutarate reductase: phgdh (109520522).
(2) 3-Phosphonooxypyruvate <=> O-Phospho-L-serine. O-Phospho-L-serine + 2-Oxoglutarate <=> 3-Phosphonooxypyruvate + L-Glutamate (R04173, EC 2.6.1.52). Catalysed by phosphoserine aminotransferase: psat1 (109525177).
(3) O-Phospho-L-serine => L-Serine. O-Phospho-L-serine + H2O <=> L-Serine + Orthophosphate (R00582, EC 3.1.3.3). Catalysed by phosphoserine phosphatase: psph (109525441).

## Reaction sequence 6
(1) L-Glutamate => L-Glutamyl 5-phosphate. ATP + L-Glutamate <=> ADP + L-Glutamyl 5-phosphate (R00239, EC 2.7.2.11). Catalysed by delta-1-pyrroline-5-carboxylate synthetase: aldh18a1 (109513386), aldh18a1 (109523114).
(2) L-Glutamyl 5-phosphate => L-Glutamate 5-semialdehyde. L-Glutamate 5-semialdehyde + Orthophosphate + NADP+ <=> L-Glutamyl 5-phosphate + NADPH + H+ (R03313, EC 1.2.1.41). Catalysed by delta-1-pyrroline-5-carboxylate synthetase: aldh18a1.
(3) L-Glutamate 5-semialdehyde => (S)-1-Pyrroline-5-carboxylate. L-Glutamate 5-semialdehyde <=> (S)-1-Pyrroline-5-carboxylate + H2O (R03314). Non-enzymatic.
(4) (S)-1-Pyrroline-5-carboxylate => L-Proline. L-Proline + NADP+ <=> (S)-1-Pyrroline-5-carboxylate + NADPH + H+ (R01251, EC 1.5.1.2). Catalysed by pyrroline-5-carboxylate reductase: 109517736, pycr3 (109525130), pycr1b (109527292).

## Reaction sequence 7
(1) L-Serine + L-Homocysteine => L-Cystathionine. L-Serine + L-Homocysteine <=> L-Cystathionine + H2O (R01290, EC 4.2.1.22). Catalysed by cystathionine beta-synthase: cbsa (109528297).
(2) L-Cystathionine => L-Cysteine. L-Cystathionine + H2O <=> L-Cysteine + Ammonia + 2-Oxobutanoate (R01001, EC 4.4.1.1). Catalysed by cystathionine gamma-lyase: cth (109522055).

## Further reactions
* 3-Methyl-2-oxobutanoic acid <=> L-Valine. L-Valine + 2-Oxoglutarate <=> 3-Methyl-2-oxobutanoic acid + L-Glutamate (R01214, EC 2.6.1.42). Catalysed by branched-chain amino acid aminotransferase: bcat2 (109527747), bcat1 (109531844).
* (S)-3-Methyl-2-oxopentanoic acid <=> L-Isoleucine. L-Isoleucine + 2-Oxoglutarate <=> (S)-3-Methyl-2-oxopentanoic acid + L-Glutamate (R02199, EC 2.6.1.42). Catalysed by branched-chain amino acid aminotransferase: bcat2, bcat1.
* L-Homocysteine => L-Methionine. 5-Methyltetrahydrofolate + L-Homocysteine <=> Tetrahydrofolate + L-Methionine (R00946, EC 2.1.1.13). Catalysed by 5-methyltetrahydrofolate--homocysteine methyltransferase: mtr (109529294).
* L-Glutamate => N-Acetyl-L-glutamate. Acetyl-CoA + L-Glutamate <=> CoA + N-Acetyl-L-glutamate (R00259, EC 2.3.1.1). Catalysed by N-acetylglutamate synthase: nags (109524774).
* L-Threonine => 2-Oxobutanoate. L-Threonine <=> 2-Oxobutanoate + Ammonia (R00996, EC 4.3.1.19). Catalysed by threonine dehydratase: 109523039; L-serine/L-threonine ammonia-lyase: sds (109524949), sdsl (109530239).
* L-Methionine => S-Adenosyl-L-methionine. Orthophosphate + Diphosphate + S-Adenosyl-L-methionine <=> ATP + L-Methionine + H2O (R00177, EC 2.5.1.6). Catalysed by S-adenosylmethionine synthetase: mat1a (109509898), mat2ab (109510459), mat2aa (109523634), mat2b (109528886).
* N-Acetylornithine => L-Ornithine. N-Acetylornithine + H2O <=> Acetate + L-Ornithine (R00669, EC 3.5.1.14). Catalysed by aminoacylase: acy1 (109522261).
* D-Fructose 6-phosphate <=> D-Fructose 1,6-bisphosphate. ATP + D-Fructose 6-phosphate <=> ADP + D-Fructose 1,6-bisphosphate (R00756, EC 2.7.1.11). Catalysed by 6-phosphofructokinase 1: 109512656, 109518922, pfkmb (109522113), 109522757, pfkla (109523291).
* D-Fructose 1,6-bisphosphate <=> D-Glyceraldehyde 3-phosphate. D-Fructose 1,6-bisphosphate <=> Glycerone phosphate + D-Glyceraldehyde 3-phosphate (R01068, EC 4.1.2.13). Catalysed by fructose-bisphosphate aldolase, class I: aldocb (109509758), aldoca (109510919), aldob (109518726), aldoab (109523988).
* Phenylpyruvate => L-Phenylalanine. L-Phenylalanine + 2-Oxoglutarate <=> Phenylpyruvate + L-Glutamate (R00694, EC 2.6.1.1). Catalysed by aspartate aminotransferase, cytoplasmic: 109511472, got1 (109512731); aspartate aminotransferase, mitochondrial: got2b (109525981).
* 3-(4-Hydroxyphenyl)pyruvate => L-Tyrosine. L-Tyrosine + 2-Oxoglutarate <=> 3-(4-Hydroxyphenyl)pyruvate + L-Glutamate (R00734, EC 2.6.1.1). Catalysed by aspartate aminotransferase, cytoplasmic: 109511472, got1; aspartate aminotransferase, mitochondrial: got2b.
* D-Ribose 5-phosphate => 5-Phospho-alpha-D-ribose 1-diphosphate. ATP + D-Ribose 5-phosphate <=> AMP + 5-Phospho-alpha-D-ribose 1-diphosphate (R01049, EC 2.7.6.1). Catalysed by ribose-phosphate pyrophosphokinase: prps1b (109515823), prps2 (109528301).
* Pyruvate => Oxaloacetate. ATP + Pyruvate + HCO3- <=> ADP + Orthophosphate + Oxaloacetate (R00344, EC 6.4.1.1). Catalysed by pyruvate carboxylase: pc (109515072).
* L-Aspartate <=> Oxaloacetate. L-Aspartate + 2-Oxoglutarate <=> Oxaloacetate + L-Glutamate (R00355, EC 2.6.1.1). Catalysed by aspartate aminotransferase, cytoplasmic: 109511472, got1; aspartate aminotransferase, mitochondrial: got2b.
* L-Aspartate => L-Asparagine. ATP + L-Aspartate + L-Glutamine + H2O <=> AMP + Diphosphate + L-Asparagine + L-Glutamate (R00578, EC 6.3.5.4). Catalysed by asparagine synthase (glutamine-hydrolysing): asns (109507714).
* L-Glutamate => L-Glutamine. ATP + L-Glutamate + Ammonia <=> ADP + Orthophosphate + L-Glutamine (R00253, EC 6.3.1.2). Catalysed by glutamine synthetase: glulb (109516944), glula (109521330), 109521661.
* Glycine <=> L-Serine. 5,10-Methylenetetrahydrofolate + Glycine + H2O <=> Tetrahydrofolate + L-Serine (R00945, EC 2.1.2.1). Catalysed by glycine hydroxymethyltransferase: shmt2 (109510633), shmt1 (109527026), 109527029.
* L-Serine => Pyruvate. L-Serine <=> Pyruvate + Ammonia (R00220, EC 4.3.1.17, 4.3.1.19). Catalysed by threonine dehydratase: 109523039; L-serine/L-threonine ammonia-lyase: sds, sdsl.
* 2-Oxoglutarate <=> L-Glutamate. L-Alanine + 2-Oxoglutarate <=> Pyruvate + L-Glutamate (R00258, EC 2.6.1.2). Catalysed by alanine transaminase: 109524067.
* (S)-1-Pyrroline-5-carboxylate => L-Proline. L-Proline + NAD+ <=> (S)-1-Pyrroline-5-carboxylate + NADH + H+ (R01248, EC 1.5.1.2). Catalysed by pyrroline-5-carboxylate reductase: 109517736, pycr3, pycr1b.
* L-Phenylalanine => L-Tyrosine. Tetrahydrobiopterin + L-Phenylalanine + Oxygen <=> Dihydrobiopterin + L-Tyrosine + H2O (R01795, EC 1.14.16.1). Catalysed by phenylalanine-4-hydroxylase: pah (109530102).
* L-Leucine <=> 4-Methyl-2-oxopentanoate. L-Leucine + 2-Oxoglutarate <=> 4-Methyl-2-oxopentanoate + L-Glutamate (R01090, EC 2.6.1.42). Catalysed by branched-chain amino acid aminotransferase: bcat2, bcat1.

The pathway described above: Biosynthesis of amino acids - Hippocampus comes (tiger tail seahorse)
KEGG pathway hcq01230
Class: Pathway map

This map presents a modular architecture of the biosynthesis pathways of twenty amino acids, which may be viewed as consisting of the core part and its extensions. The core part is the KEGG module for conversion of three-carbon compounds from glyceraldehyde-3P to pyruvate, together with the pathways around serine and glycine. This KEGG module is the most conserved one in the KEGG MODULE database and is found in almost all the completely sequenced genomes. The extensions are the pathways containing the reaction modules RM001, RM033, RM032, and RM002 for biosynthesis of branched-chain amino acids (left) and basic amino acids (bottom), and the pathways for biosynthesis of histidine and aromatic amino acids (top right). It is interesting to note that the so-called essential amino acids that cannot be synthesized in human and other organisms generally appear in these extensions. Furthermore, the bottom extension of basic amino acids appears to be most divergent containing multiple pathways for lysine biosynthesis and multiple gene sets for arginine biosynthesis.

## Modules complete in this genome
* Serine biosynthesis, glycerate-3P => serine (M00020)
* Urea cycle (M00029)
* Cysteine biosynthesis, homocysteine + serine => cysteine (M00338)
* Citrate cycle, first carbon oxidation, oxaloacetate => 2-oxoglutarate (M00010)
* Glycolysis, core module involving three-carbon compounds (M00002)
* PRPP biosynthesis, ribose-5P => PRPP (M00005)
* Pentose phosphate pathway, non-oxidative phase, fructose-6P => ribose-5P (M00007)
* Proline biosynthesis, glutamate => proline (M00015)
* Arginine biosynthesis, ornithine => arginine (M00844)
